One subsystem of AGORA 1.03 Gordonibacter pamelaeae 7-10-1-bT, DSM 19378, a genome-scale metabolic model of Gordonibacter pamelaeae 7-10-1-bT, DSM 19378: 10 reactions and 9 genes.

reaction | equation | compartment | EC | gene rule | PMID
beta-D-Glucose:NAD+ 1-oxoreductase | beta D-glucose + NAD+ <=> Gluconolactone + H+ + NADH | cytosol | - | 657308.3.peg.1362 | -
beta-D-Glucose:NADP+ 1-oxoreductase | beta D-glucose + NADP+ <=> Gluconolactone + H+ + NADPH | cytosol | - | 657308.3.peg.1362 | -
Phosphoribosylpyrophosphate Synthetase | ATP + alpha-D-Ribose 5-phosphate <=> AMP + H+ + 5-Phospho-alpha-D-ribose 1-diphosphate | cytosol | 2.7.6.1 | 657308.3.peg.1220 | -
Ribose-5-Phosphate Isomerase | alpha-D-Ribose 5-phosphate <=> D-ribulose 5-phosphate(2-) | cytosol | 5.3.1.6 | 657308.3.peg.2706 | -
Ribulose 5-Phosphate 3-Epimerase | D-ribulose 5-phosphate(2-) <=> D-xylulose 5-phosphate(2-) | cytosol | 5.1.3.1 | - | -
Transketolase | alpha-D-Ribose 5-phosphate + D-xylulose 5-phosphate(2-) <=> Glyceraldehyde 3-phosphate + Sedoheptulose 7-phosphate | cytosol | 2.2.1.1 | 657308.3.peg.133 and 657308.3.peg.153 | -
Transaldolase | Glyceraldehyde 3-phosphate + Sedoheptulose 7-phosphate <=> D-Erythrose 4-phosphate + D-Fructose 6-phosphate | cytosol | 2.2.1.2 | 657308.3.peg.2633 or 657308.3.peg.2634 | -
Sedoheptulose 1,7-bisphosphate D-glyceraldehyde-3-phosphate-lyase | Sedoheptulose 1,7-bisphosphate <=> Dihydroxyacetone phosphate + D-Erythrose 4-phosphate | cytosol | 4.1.2, 4.1.2.13 | 657308.3.peg.2521 | -
Transketolase | D-Erythrose 4-phosphate + D-xylulose 5-phosphate(2-) <=> D-Fructose 6-phosphate + Glyceraldehyde 3-phosphate | cytosol | 2.2.1.1 | 657308.3.peg.133 and 657308.3.peg.153 | -
ATPSedoheptulose 7-phosphate 1-phosphotransferase | ATP + Sedoheptulose 7-phosphate => ADP + H+ + Sedoheptulose 1,7-bisphosphate | cytosol | 2.7.1, 2.7.1.11 | 657308.3.peg.522 | -

Subsystem: Pentose phosphate pathway